Others in Escherichia coli KTE130
Subsystem of AGORA2 Escherichia coli KTE130, a genome-scale metabolic model of Escherichia coli KTE130, version 2.01. It holds 6 reactions and 8 genes.

- L-Carnitinyl-CoA <-> crotonobetainyl-CoA + Water in the cytosol. Carnityl-CoA dehydratse (EC 4.2.1.149), encoded by WP_001352305.1 or A1YG_RS21870.
- 2,3-Dihydroxybenzoate + ATP + proton -> (2,3-Dihydroxybenzoyl)adenylate + Diphosphate in the cytosol. 2,3-dihydroxybenzoate adenylate synthase (EC 2.7.7.58), encoded by A1YG_RS18465.
- L-Arginyl-Protein + Water + proton <-> Ammonium + Protein L-citrulline in the cytosol. Protein arginine iminohydrolase, encoded by A1YG_RS18770.
- Nicotinamide adenine dinucleotide phosphate + Protein dithiol <-> proton + Nicotinamide adenine dinucleotide phosphate - reduced + Protein disulfide in the cytosol. NADPH protein-disulfide oxidoreductase, encoded by A1YG_RS23345.
- ATP + Dephospho-CoA + proton <-> Adenine + 2-(5-triphosphoribosyl)-3-dephospho-CoA in the cytosol. triphosphoribosyl-dephospho-CoA synthase, encoded by WP_001295473.1 or A1YG_RS08100.
- Water + Peptide-L-methionine + Oxidized thioredoxin <-> Peptide-L-methionine (R)-S-oxide + Reduced thioredoxin in the cytosol. Peptide-methionine thioredoxin-disulfide S-oxidoreductase, encoded by A1YG_RS12305.